One subsystem of lane121s003971_bin.1.s (franciscozorrilla/soil_auxo), a genome-scale metabolic model of an organism or community that the file does not name: 4 reactions and 3 genes.
The model file names no subsystems; reactions are grouped by the subsystem or pathway that their identifiers have in BiGG, VMH, KEGG or MetaCyc, so a group may be only a fragment of its pathway.

reaction | equation | compartment | EC | gene rule | PMID
Glycolate oxidase | Glycolate + O2 → Glyoxylate + Hydrogen peroxide | cytosol | 1.1.3.15 | NODE_14_length_65785_cov_105_513027_51 | -
Glyoxylate oxidase | Glyoxylate + H2O + NAD+ → 2 H+ + NADH + Oxalate | cytosol | - | NODE_2_length_1518972_cov_103_605725_350 | -
Serine-glyoxilate aminotransferase | Glyoxylate + L-Serine ⇌ Glycine + Hydroxypyruvate | cytosol | 2.6.1.45 | - | -
Glycine oxidase | Glycine + H2O + O2 → Glyoxylate + Hydrogen peroxide + Ammonium | cytosol | 1.4.3.19, 1.4.3.3 | NODE_5_length_181658_cov_106_034018_10 | -

Genes: NODE_2_length_1518972_cov_103_605725_350, NODE_14_length_65785_cov_105_513027_51, NODE_5_length_181658_cov_106_034018_10

Subsystem: Glyoxylate and dicarboxylate metabolism